A KEGG organism pathway
Organism: Mycobacterium stomatepiae (Prokaryotes > Bacteria > Actinomycetota > Mycobacterium) (part 1 of 3)
Derived from the reference map by orthology, which does not show that the pathway is active here.

Reaction sequence 1
1) beta-D-Glucose 6-phosphate <=> D-Glucono-1,5-lactone 6-phosphate. beta-D-Glucose 6-phosphate + NADP+ <=> D-Glucono-1,5-lactone 6-phosphate + NADPH + H+ (R02736, EC 1.1.1.363, 1.1.1.49). Catalysed by glucose-6-phosphate 1-dehydrogenase: zwf (MSTO_05510), zwf2 (MSTO_12610), zwf1 (MSTO_51630). Alternatively: beta-D-Glucose 6-phosphate + NAD+ <=> D-Glucono-1,5-lactone 6-phosphate + NADH + H+ (R10907, EC 1.1.1.363). Catalysed by glucose-6-phosphate 1-dehydrogenase: zwf, zwf2, zwf1.
2) D-Glucono-1,5-lactone 6-phosphate <=> 6-Phospho-D-gluconate. D-Glucono-1,5-lactone 6-phosphate + H2O <=> 6-Phospho-D-gluconate (R02035, EC 3.1.1.31). Catalysed by 6-phosphogluconolactonase: pgl (MSTO_12630).
3) 6-Phospho-D-gluconate <=> D-Ribulose 5-phosphate. 6-Phospho-D-gluconate + NADP+ <=> D-Ribulose 5-phosphate + CO2 + NADPH + H+ (R01528, EC 1.1.1.44). Catalysed by 6-phosphogluconate dehydrogenase: gnd (MSTO_07480), gnd2 (MSTO_51640). Alternatively: 6-Phospho-D-gluconate + NAD+ <=> D-Ribulose 5-phosphate + CO2 + NADH + H+ (R10221, EC 1.1.1.343). Catalysed by 6-phosphogluconate dehydrogenase: gnd, gnd2.
4) D-Ribulose 5-phosphate <=> D-Xylulose 5-phosphate (R01529, EC 5.1.3.1). Catalysed by ribulose-phosphate 3-epimerase: rpe (MSTO_12950), MSTO_20590.
5) From the product of step 3: D-Ribulose 5-phosphate <=> D-Ribose 5-phosphate. D-Ribose 5-phosphate <=> D-Ribulose 5-phosphate (R01056, EC 5.3.1.6). Catalysed by ribose 5-phosphate isomerase B: rpiB (MSTO_56350).
6) D-Ribose 5-phosphate + D-Xylulose 5-phosphate <=> Sedoheptulose 7-phosphate + D-Glyceraldehyde 3-phosphate. Sedoheptulose 7-phosphate + D-Glyceraldehyde 3-phosphate <=> D-Ribose 5-phosphate + D-Xylulose 5-phosphate (R01641, EC 2.2.1.1). Catalysed by transketolase: tkt_1 (MSTO_12590), tkt_2 (MSTO_20600).
7) Sedoheptulose 7-phosphate + D-Glyceraldehyde 3-phosphate <=> D-Erythrose 4-phosphate + D-Fructose 6-phosphate (R08575, EC 2.2.1.2). Catalysed by transaldolase: tal (MSTO_12600).
8) D-Erythrose 4-phosphate + D-Xylulose 5-phosphate <=> D-Fructose 6-phosphate + D-Glyceraldehyde 3-phosphate. D-Fructose 6-phosphate + D-Glyceraldehyde 3-phosphate <=> D-Erythrose 4-phosphate + D-Xylulose 5-phosphate (R01067, EC 2.2.1.1). Catalysed by transketolase: tkt_1, tkt_2.
9) D-Fructose 6-phosphate <=> alpha-D-Glucose 6-phosphate. alpha-D-Glucose 6-phosphate <=> D-Fructose 6-phosphate (R13199, EC 5.3.1.9). Catalysed by glucose-6-phosphate isomerase: pgi (MSTO_49540).
10) alpha-D-Glucose 6-phosphate <=> beta-D-Glucose 6-phosphate (R02739, EC 5.3.1.9). Catalysed by glucose-6-phosphate isomerase: pgi.

Reaction sequence 2 (genes listed for only part of it)
1) trans-Cinnamate <=> cis-3-(3-Carboxyethenyl)-3,5-cyclohexadiene-1,2-diol. trans-Cinnamate + Oxygen + NADH + H+ <=> cis-3-(3-Carboxyethenyl)-3,5-cyclohexadiene-1,2-diol + NAD+ (R06783, EC 1.14.12.19). Catalysed by 3-phenylpropionate/trans-cinnamate dioxygenase ferredoxin reductase component: MSTO_23270; 3-phenylpropionate/trans-cinnamate dioxygenase ferredoxin component: hcaC (MSTO_23950).
2) cis-3-(3-Carboxyethenyl)-3,5-cyclohexadiene-1,2-diol <=> trans-2,3-Dihydroxycinnamate. Reaction R06785. No gene is listed for this step.
3) From the substrate of step 1: trans-Cinnamate => trans-3-Hydroxycinnamate. Reaction R06781. No gene is listed for this step.
4) trans-3-Hydroxycinnamate <=> trans-2,3-Dihydroxycinnamate. trans-3-Hydroxycinnamate + Oxygen + NADH + H+ <=> trans-2,3-Dihydroxycinnamate + H2O + NAD+ (R06787, EC 1.14.13.127). Catalysed by 3-(3-hydroxy-phenyl)propionate hydroxylase: mhpA_1 (MSTO_04120), MSTO_47110, mhpA_2 (MSTO_55700).
5) trans-2,3-Dihydroxycinnamate <=> 2-Hydroxy-6-ketononatrienedioate. trans-2,3-Dihydroxycinnamate + Oxygen <=> 2-Hydroxy-6-ketononatrienedioate (R06788, EC 1.13.11.16). Catalysed by 2,3-dihydroxyphenylpropionate 1,2-dioxygenase: mhpB (MSTO_47130).
6) 2-Hydroxy-6-ketononatrienedioate <=> 2-Hydroxy-2,4-pentadienoate. 2-Hydroxy-6-ketononatrienedioate + H2O <=> 2-Hydroxy-2,4-pentadienoate + Fumarate (R06789, EC 3.7.1.14). Catalysed by 2-hydroxy-6-oxonona-2,4-dienedioate hydrolase: MSTO_47100, MSTO_47670.
7) 2-Hydroxy-2,4-pentadienoate <=> 4-Hydroxy-2-oxopentanoate. Reaction R02601. No gene is listed for this step.
8) 4-Hydroxy-2-oxopentanoate <=> Acetaldehyde. Acetaldehyde + Pyruvate <=> 4-Hydroxy-2-oxopentanoate (R00750, EC 4.1.3.39). Catalysed by 4-hydroxy 2-oxovalerate aldolase: MSTO_55740, MSTO_55750.
9) Acetaldehyde <=> Acetyl-CoA. Acetaldehyde + CoA + NAD+ <=> Acetyl-CoA + NADH + H+ (R00228, EC 1.2.1.10). Catalysed by acetaldehyde dehydrogenase: mhpF_1 (MSTO_44990), mhpF_2 (MSTO_55730).

Reaction sequence 3 (genes listed for only part of it)
1) Oxaloacetate + Propanoyl-CoA <=> 2-Methylcitrate. 2-Methylcitrate + CoA <=> Propanoyl-CoA + Oxaloacetate + H2O (R00931, EC 2.3.3.5). Catalysed by 2-methylcitrate synthase: prpc (MSTO_51770).
2) 2-Methylcitrate <=> 2-Methyl-trans-aconitate. Reaction R11263. No gene is listed for this step.
3) 2-Methyl-trans-aconitate <=> (Z)-But-2-ene-1,2,3-tricarboxylate. Reaction R11264. No gene is listed for this step.
- Alternative to steps 2-3: 2-Methylcitrate <=> (Z)-But-2-ene-1,2,3-tricarboxylate. 2-Methylcitrate <=> (Z)-But-2-ene-1,2,3-tricarboxylate + H2O (R04424, EC 4.2.1.79). Catalysed by 2-methylcitrate dehydratase: MSTO_37440, prpD (MSTO_51750).
4) (Z)-But-2-ene-1,2,3-tricarboxylate <=> (2S,3R)-3-Hydroxybutane-1,2,3-tricarboxylate. (2S,3R)-3-Hydroxybutane-1,2,3-tricarboxylate <=> (Z)-But-2-ene-1,2,3-tricarboxylate + H2O (R04425, EC 4.2.1.99). Catalysed by aconitate hydratase A / 2-methylisocitrate dehydratase: acn (MSTO_12320).
5) (2S,3R)-3-Hydroxybutane-1,2,3-tricarboxylate <=> Succinate. (2S,3R)-3-Hydroxybutane-1,2,3-tricarboxylate <=> Pyruvate + Succinate (R00409, EC 4.1.3.30). Catalysed by isocitrate/methylisocitrate lyase: aceA_1 (MSTO_06430), aceA_2 (MSTO_31770); methylisocitrate lyase: prpB (MSTO_51760).
6) Succinate <=> Fumarate. Quinone + Succinate <=> Hydroquinone + Fumarate (R02164, EC 1.3.5.1). Catalysed by succinate dehydrogenase flavoprotein subunit: sdhA (MSTO_26630), MSTO_34470; succinate dehydrogenase iron-sulfur subunit: sdhB (MSTO_26650), MSTO_34480; succinate dehydrogenase cytochrome b subunit: MSTO_26610; succinate dehydrogenase membrane anchor subunit: sdhD (MSTO_26620).
7) Fumarate <=> (S)-Malate. (S)-Malate <=> Fumarate + H2O (R01082, EC 4.2.1.2). Catalysed by fumarate hydratase, class II: fumC (MSTO_51360).
8) (S)-Malate <=> Oxaloacetate. (S)-Malate + NAD+ <=> Oxaloacetate + NADH + H+ (R00342, EC 1.1.1.37). Catalysed by malate dehydrogenase: mdh (MSTO_52940). Alternatively: (S)-Malate + Quinone <=> Oxaloacetate + Hydroquinone (R00361, EC 1.1.5.4). Catalysed by malate dehydrogenase (quinone): mqo (MSTO_17170).

Reaction sequence 4
1) Sulfate <=> Adenylyl sulfate. ATP + Sulfate <=> Diphosphate + Adenylyl sulfate (R00529, EC 2.7.7.4). Catalysed by bifunctional enzyme CysN/CysC: MSTO_52340, cysNC (MSTO_53780); sulfate adenylyltransferase subunit 2: MSTO_52350, cysD (MSTO_53770).
2) Adenylyl sulfate <=> 3'-Phosphoadenylyl sulfate. ATP + Adenylyl sulfate <=> ADP + 3'-Phosphoadenylyl sulfate (R00509, EC 2.7.1.25). Catalysed by bifunctional enzyme CysN/CysC: MSTO_52340, cysNC.
3) 3'-Phosphoadenylyl sulfate <=> Sulfite. Thioredoxin + 3'-Phosphoadenylyl sulfate <=> Thioredoxin disulfide + Sulfite + Adenosine 3',5'-bisphosphate (R02021, EC 1.8.4.8). Catalysed by phosphoadenosine phosphosulfate reductase: cysH (MSTO_57280).
4) Sulfite <=> Hydrogen sulfide. Hydrogen sulfide + 3 NADP+ + 3 H2O <=> Sulfite + 3 NADPH + 3 H+ (R00858, EC 1.8.1.2). Catalysed by sulfite reductase (NADPH) flavoprotein alpha-component: MSTO_45610, MSTO_58160, MSTO_58170. Alternatively: Hydrogen sulfide + 6 Oxidized ferredoxin + 3 H2O <=> Sulfite + 6 Reduced ferredoxin + 6 H+ (R00859, EC 1.8.7.1). Catalysed by sulfite reductase (ferredoxin): sir (MSTO_57290).

Reaction sequence 5
1) Acetyl-CoA <=> Acetyl phosphate. Acetyl-CoA + Orthophosphate <=> CoA + Acetyl phosphate (R00230, EC 2.3.1.8). Catalysed by phosphate acetyltransferase: pta (MSTO_32690).
2) Acetyl phosphate <=> Acetate. ATP + Acetate <=> ADP + Acetyl phosphate (R00315, EC 2.7.2.1). Catalysed by acetate kinase: ackA (MSTO_32680).

Reaction sequence 6 (genes listed for only part of it)
1) Acetyl-CoA <=> Pyruvate. 2 Reduced ferredoxin + Acetyl-CoA + CO2 + 2 H+ <=> 2 Oxidized ferredoxin + Pyruvate + CoA (R01196, EC 1.2.7.1, 1.2.7.11). Catalysed by pyruvate ferredoxin oxidoreductase gamma subunit: MSTO_36520; 2-oxoglutarate/2-oxoacid ferredoxin oxidoreductase subunit alpha: korA (MSTO_56440); 2-oxoglutarate/2-oxoacid ferredoxin oxidoreductase subunit beta: MSTO_56450.
2) Pyruvate <=> Phosphoenolpyruvate. ATP + Pyruvate + H2O <=> AMP + Phosphoenolpyruvate + Orthophosphate (R00199, EC 2.7.9.2). Catalysed by pyruvate, water dikinase: MSTO_04860, MSTO_60260. Alternatively: ATP + Pyruvate + Orthophosphate <=> AMP + Phosphoenolpyruvate + Diphosphate (R00206, EC 2.7.9.1). Catalysed by pyruvate, orthophosphate dikinase: ppdK (MSTO_59770).
3) Phosphoenolpyruvate <=> Oxaloacetate. Orthophosphate + Oxaloacetate <=> H2O + Phosphoenolpyruvate + CO2 (R00345, EC 4.1.1.31). Catalysed by phosphoenolpyruvate carboxylase: ppc (MSTO_12680).
- Alternative to steps 2-3: Pyruvate <=> Oxaloacetate. ATP + Pyruvate + HCO3- <=> ADP + Orthophosphate + Oxaloacetate (R00344, EC 6.4.1.1). Catalysed by pyruvate carboxylase subunit A: MSTO_23940.
4) Oxaloacetate <=> (S)-Malate. Reaction R00342 (mdh), as in step 8 of reaction sequence 3.
5) (S)-Malate <=> Fumarate. Reaction R01082 (fumC), as in step 7 of reaction sequence 3.
6) Fumarate <=> Succinate. Reaction R02164 (sdhA, MSTO_34470, sdhB, MSTO_34480, MSTO_26610, sdhD), as in step 6 of reaction sequence 3.
7) Succinate <=> Succinyl-CoA. ATP + Succinate + CoA <=> ADP + Orthophosphate + Succinyl-CoA (R00405, EC 6.2.1.5). Catalysed by succinyl-CoA synthetase alpha subunit: sucD (MSTO_49600); succinyl-CoA synthetase beta subunit: sucC (MSTO_49590).
8) Succinyl-CoA <=> 2-Oxoglutarate. 2 Reduced ferredoxin + Succinyl-CoA + CO2 + 2 H+ <=> 2 Oxidized ferredoxin + 2-Oxoglutarate + CoA (R01197, EC 1.2.7.11, 1.2.7.3). Catalysed by 2-oxoglutarate/2-oxoacid ferredoxin oxidoreductase subunit alpha: korA; 2-oxoglutarate/2-oxoacid ferredoxin oxidoreductase subunit beta: MSTO_56450.
9) 2-Oxoglutarate <=> Isocitrate. Isocitrate + NADP+ <=> 2-Oxoglutarate + CO2 + NADPH + H+ (R00267, EC 1.1.1.42). Catalysed by isocitrate dehydrogenase: icd (MSTO_26890), icd2 (MSTO_26900).
10) Isocitrate <=> cis-Aconitate. Isocitrate <=> cis-Aconitate + H2O (R01900, EC 4.2.1.3). Catalysed by aconitate hydratase A / 2-methylisocitrate dehydratase: acn.
11) cis-Aconitate <=> Citrate. Citrate <=> cis-Aconitate + H2O (R01325, EC 4.2.1.3). Catalysed by aconitate hydratase A / 2-methylisocitrate dehydratase: acn.
12) Citrate <=> (3S)-Citryl-CoA. Reaction R01322. No gene is listed for this step.
13) (3S)-Citryl-CoA <=> Oxaloacetate + Acetyl-CoA. Reaction R00354. No gene is listed for this step.

Reaction sequence 7 (genes listed for only part of it)
1) CO2 + D-Ribulose 1,5-bisphosphate <=> 3-Phospho-D-glycerate. D-Ribulose 1,5-bisphosphate + CO2 + H2O <=> 2 3-Phospho-D-glycerate (R00024, EC 4.1.1.39). Catalysed by ribulose-bisphosphate carboxylase large chain: cbbL (MSTO_20540); ribulose-bisphosphate carboxylase small chain: MSTO_20530.
2) 3-Phospho-D-glycerate <=> 3-Phospho-D-glyceroyl phosphate. ATP + 3-Phospho-D-glycerate <=> ADP + 3-Phospho-D-glyceroyl phosphate (R01512, EC 2.7.2.3). Catalysed by phosphoglycerate kinase: pgk (MSTO_12710).
3) 3-Phospho-D-glyceroyl phosphate <=> D-Glyceraldehyde 3-phosphate. D-Glyceraldehyde 3-phosphate + Orthophosphate + NAD+ <=> 3-Phospho-D-glyceroyl phosphate + NADH + H+ (R01061, EC 1.2.1.12). Catalysed by glyceraldehyde 3-phosphate dehydrogenase (phosphorylating): MSTO_12720, MSTO_20350.
4) D-Glyceraldehyde 3-phosphate <=> Glycerone phosphate (R01015, EC 5.3.1.1). Catalysed by triosephosphate isomerase (TIM): tpiA (MSTO_12700).
5) D-Glyceraldehyde 3-phosphate + Glycerone phosphate <=> D-Fructose 1,6-bisphosphate. D-Fructose 1,6-bisphosphate <=> Glycerone phosphate + D-Glyceraldehyde 3-phosphate (R01068, EC 4.1.2.13). Catalysed by fructose-bisphosphate aldolase, class I: fbaB (MSTO_20550), MSTO_38160; fructose-bisphosphate aldolase, class II: fba (MSTO_32960).
6) D-Fructose 1,6-bisphosphate <=> D-Fructose 6-phosphate. D-Fructose 1,6-bisphosphate + H2O <=> D-Fructose 6-phosphate + Orthophosphate (R00762, EC 3.1.3.11). Catalysed by fructose-1,6-bisphosphatase I / sedoheptulose-1,7-bisphosphatase: fbp (MSTO_20370); fructose-1,6-bisphosphatase II: glpX (MSTO_51370).
7) D-Fructose 6-phosphate + D-Glyceraldehyde 3-phosphate <=> D-Erythrose 4-phosphate + D-Xylulose 5-phosphate. Reaction R01067 (tkt_1, tkt_2), as in step 8 of reaction sequence 1.
8) D-Erythrose 4-phosphate + Glycerone phosphate <=> Sedoheptulose 1,7-bisphosphate. Sedoheptulose 1,7-bisphosphate <=> Glycerone phosphate + D-Erythrose 4-phosphate (R01829, EC 4.1.2.13). Catalysed by fructose-bisphosphate aldolase, class I: fbaB, MSTO_38160; fructose-bisphosphate aldolase, class II: fba.
9) From the product of step 7: D-Erythrose 4-phosphate + D-Fructose 6-phosphate <=> Sedoheptulose 7-phosphate + D-Glyceraldehyde 3-phosphate. Reaction R08575 (tal), as in step 7 of reaction sequence 1.
10) From the product of step 8: Sedoheptulose 1,7-bisphosphate <=> Sedoheptulose 7-phosphate. Sedoheptulose 1,7-bisphosphate + H2O <=> Sedoheptulose 7-phosphate + Orthophosphate (R01845, EC 3.1.3.11, 3.1.3.37). Catalysed by fructose-1,6-bisphosphatase I / sedoheptulose-1,7-bisphosphatase: fbp.
11) Sedoheptulose 7-phosphate + D-Glyceraldehyde 3-phosphate <=> D-Ribose 5-phosphate + D-Xylulose 5-phosphate. Reaction R01641 (tkt_1, tkt_2), as in step 6 of reaction sequence 1.
12) D-Ribose 5-phosphate <=> D-Ribulose 5-phosphate. Reaction R01056 (rpiB), as in step 5 of reaction sequence 1.
13) From the product of step 11: D-Xylulose 5-phosphate <=> D-Ribulose 5-phosphate. Reaction R01529 (rpe, MSTO_20590), as in step 4 of reaction sequence 1.
14) D-Ribulose 5-phosphate <=> D-Ribulose 1,5-bisphosphate. Reaction R01523. No gene is listed for this step.

Reaction sequence 8
1) 5-Amino-6-(1-D-ribitylamino)uracil <=> 5-Amino-5-(4-hydroxybenzyl)-6-(D-ribitylimino)-5,6-dihydrouracil. 5-Amino-6-(1-D-ribitylamino)uracil + L-Tyrosine + S-Adenosyl-L-methionine <=> 5-Amino-5-(4-hydroxybenzyl)-6-(D-ribitylimino)-5,6-dihydrouracil + Iminoglycine + L-Methionine + 5'-Deoxyadenosine (R12161, EC 2.5.1.147). Catalysed by FO synthase: fbiC (MSTO_52240).
2) 5-Amino-5-(4-hydroxybenzyl)-6-(D-ribitylimino)-5,6-dihydrouracil <=> 7,8-Didemethyl-8-hydroxy-5-deazariboflavin. 5-Amino-5-(4-hydroxybenzyl)-6-(D-ribitylimino)-5,6-dihydrouracil + S-Adenosyl-L-methionine <=> 7,8-Didemethyl-8-hydroxy-5-deazariboflavin + Ammonia + L-Methionine + 5'-Deoxyadenosine (R12162, EC 4.3.1.32). Catalysed by FO synthase: fbiC.
3) New starting compound: (2S)-2-Phospholactate <=> (2S)-Lactyl-2-diphospho-5'-guanosine. (2S)-2-Phospholactate + GTP <=> (2S)-Lactyl-2-diphospho-5'-guanosine + Diphosphate (R09397, EC 2.7.7.68). Catalysed by 2-phospho-L-lactate/phosphoenolpyruvate guanylyltransferase: cofC (MSTO_18810).
4) (2S)-Lactyl-2-diphospho-5'-guanosine + 7,8-Didemethyl-8-hydroxy-5-deazariboflavin <=> Coenzyme F420-0. 7,8-Didemethyl-8-hydroxy-5-deazariboflavin + (2S)-Lactyl-2-diphospho-5'-guanosine <=> Coenzyme F420-0 + GMP (R09398, EC 2.7.8.28). Catalysed by LPPG:FO 2-phospho-L-lactate transferase: cofD (MSTO_25780).
5) Coenzyme F420-0 <=> Coenzyme F420-1. Coenzyme F420-0 + GTP + L-Glutamate <=> Coenzyme F420-1 + GDP + Orthophosphate (R09399, EC 6.3.2.31). Catalysed by dehydro coenzyme F420 reductase / coenzyme F420-0:L-glutamate ligase / coenzyme F420-1:gamma-L-glutamate ligase: fbiB (MSTO_25790).
6) Coenzyme F420-1 <=> Coenzyme F420. Coenzyme F420-1 + GTP + L-Glutamate <=> Coenzyme F420 + GDP + Orthophosphate (R09400, EC 6.3.2.34). Catalysed by dehydro coenzyme F420 reductase / coenzyme F420-0:L-glutamate ligase / coenzyme F420-1:gamma-L-glutamate ligase: fbiB.

Reaction sequence 9 (genes listed for only part of it)
1) Toluene <=> Benzyl alcohol. Benzyl alcohol + 2 Oxidized ferredoxin + H2O <=> Toluene + Oxygen + 2 Reduced ferredoxin + 2 H+ (R02550, EC 1.14.13.-). Catalysed by toluene monooxygenase system protein A: MSTO_08260; toluene monooxygenase system protein B: MSTO_08250; toluene monooxygenase system ferredoxin subunit: MSTO_08240; toluene monooxygenase system protein D: MSTO_08230; toluene monooxygenase system protein E: MSTO_08220.
2) Benzyl alcohol <=> Benzaldehyde. Benzyl alcohol + NAD+ <=> Benzaldehyde + NADH + H+ (R01763, EC 1.1.1.90). Catalysed by aryl-alcohol dehydrogenase: MSTO_53170.
3) Benzaldehyde <=> Benzoate. Reaction R01419. No gene is listed for this step.

Further reactions
- Acetyl-CoA <=> Malonyl-CoA. ATP + Acetyl-CoA + HCO3- <=> ADP + Orthophosphate + Malonyl-CoA (R00742, EC 6.4.1.2). Catalysed by acetyl-CoA carboxylase biotin carboxyl carrier protein: MSTO_25080; acetyl-CoA/propionyl-CoA/long-chain acyl-CoA carboxylase, biotin carboxylase, biotin carboxyl carrier protein: MSTO_26140; acetyl-CoA/propionyl-CoA carboxylase carboxyl transferase subunit: accD6 (MSTO_01100).
- 3-Hydroxypropionyl-CoA <=> Propenoyl-CoA. 3-Hydroxypropionyl-CoA <=> Propenoyl-CoA + H2O (R03045, EC 4.2.1.17). Catalysed by enoyl-CoA hydratase: MSTO_12360, echA17 (MSTO_19500), echA8 (MSTO_51070), echA14 (MSTO_56100), MSTO_59290; 3-hydroxyacyl-CoA dehydrogenase / enoyl-CoA hydratase / 3-hydroxybutyryl-CoA epimerase: fadB (MSTO_48200).
- Propenoyl-CoA <=> Propanoyl-CoA. Propanoyl-CoA + NADP+ <=> Propenoyl-CoA + NADPH + H+ (R00919, EC 1.3.1.-). Catalysed by acrylyl-CoA reductase (NADPH): MSTO_22250.
- Propanoyl-CoA <=> (S)-Methylmalonyl-CoA. ATP + Propanoyl-CoA + HCO3- <=> ADP + Orthophosphate + (S)-Methylmalonyl-CoA (R01859, EC 6.4.1.3). Catalysed by acetyl-CoA/propionyl-CoA/long-chain acyl-CoA carboxylase, biotin carboxylase, biotin carboxyl carrier protein: MSTO_26140; acetyl-CoA/propionyl-CoA carboxylase carboxyl transferase subunit: accD6; propionyl-CoA/long-chain acyl-CoA carboxylase carboxyl transferase subunit: accD5 (MSTO_26080); acyl-CoA carboxylase epsilon subunit: MSTO_26090.
- (S)-Methylmalonyl-CoA <=> (R)-Methylmalonyl-CoA. (R)-Methylmalonyl-CoA <=> (S)-Methylmalonyl-CoA (R02765, EC 5.1.99.1). Catalysed by methylmalonyl-CoA/ethylmalonyl-CoA epimerase: MSTO_54460.
- (R)-Methylmalonyl-CoA <=> Succinyl-CoA (R00833, EC 5.4.99.2). Catalysed by methylmalonyl-CoA mutase: mutB (MSTO_12130), mutA (MSTO_12140); methylmalonyl-CoA mutase, N-terminal domain: MSTO_46910; methylmalonyl-CoA mutase, C-terminal domain: MSTO_46920.
- 2-Methylfumaryl-CoA <=> 3-Methylfumaryl-CoA (R09283, EC 5.4.1.3). Catalysed by 2-methylfumaryl-CoA isomerase: MSTO_54780.
- Crotonoyl-CoA <=> (S)-3-Hydroxybutanoyl-CoA. (S)-3-Hydroxybutanoyl-CoA <=> Crotonoyl-CoA + H2O (R03026, EC 4.2.1.17). Catalysed by enoyl-CoA hydratase: MSTO_12360, echA17, echA8, echA14, MSTO_59290; 3-hydroxyacyl-CoA dehydrogenase / enoyl-CoA hydratase / 3-hydroxybutyryl-CoA epimerase: fadB.
- (S)-3-Hydroxybutanoyl-CoA <=> Acetoacetyl-CoA. (S)-3-Hydroxybutanoyl-CoA + NAD+ <=> Acetoacetyl-CoA + NADH + H+ (R01975, EC 1.1.1.35). Catalysed by 3-hydroxyacyl-CoA dehydrogenase / enoyl-CoA hydratase / 3-hydroxybutyryl-CoA epimerase: fadB.
- Acetoacetyl-CoA <=> Acetyl-CoA. 2 Acetyl-CoA <=> CoA + Acetoacetyl-CoA (R00238, EC 2.3.1.16, 2.3.1.9). Catalysed by acetyl-CoA C-acetyltransferase: MSTO_00200, MSTO_07220, MSTO_20050, fadA2 (MSTO_34520), ltp3 (MSTO_45120), fadA (MSTO_48190), MSTO_49050, MSTO_49610, fadA3 (MSTO_51110), MSTO_52020, fadA4 (MSTO_54470), MSTO_54770, MSTO_55060, MSTO_59610, MSTO_59630, MSTO_60440, MSTO_60450, MSTO_60970; acetyl-CoA acyltransferase: MSTO_00210, ltp1_1 (MSTO_16640), MSTO_25320, ltp1_2 (MSTO_27530), fadA6 (MSTO_44790), MSTO_44880, MSTO_47510, MSTO_52010.
- (2S)-Ethylmalonyl-CoA <=> (2R)-Ethylmalonyl-CoA (R09979, EC 5.1.99.1). Catalysed by methylmalonyl-CoA/ethylmalonyl-CoA epimerase: MSTO_54460.
- Oxaloacetate + Acetyl-CoA <=> Citrate. Citrate + CoA <=> Acetyl-CoA + H2O + Oxaloacetate (R00351, EC 2.3.3.1, 2.3.3.5). Catalysed by citrate synthase: citA (MSTO_48730), gltA2 (MSTO_48750); 2-methylcitrate synthase: prpc.
- Isocitrate <=> Oxalosuccinate. Isocitrate + NADP+ <=> Oxalosuccinate + NADPH + H+ (R01899, EC 1.1.1.42). Catalysed by isocitrate dehydrogenase: icd, icd2.
- Oxalosuccinate <=> 2-Oxoglutarate. Oxalosuccinate <=> 2-Oxoglutarate + CO2 (R00268, EC 1.1.1.42). Catalysed by isocitrate dehydrogenase: icd, icd2.
- 2-Oxoglutarate <=> L-Glutamate. L-Glutamate + NADP+ + H2O <=> 2-Oxoglutarate + Ammonia + NADPH + H+ (R00248, EC 1.4.1.13). Catalysed by glutamate synthase (NADPH) large chain: gltB (MSTO_40320); glutamate synthase (NADPH) small chain: gltD (MSTO_40330).
- 5-Aminopentanoate <=> 5-Oxopentanoate. 5-Aminopentanoate + 2-Oxoglutarate <=> 5-Oxopentanoate + L-Glutamate (R02274, EC 2.6.1.48). Catalysed by 4-aminobutyrate aminotransferase / (S)-3-amino-2-methylpropionate transaminase / 5-aminovalerate transaminase: gabT (MSTO_14250).
- 5-Oxopentanoate <=> Glutarate. 5-Oxopentanoate + NAD+ + H2O <=> Glutarate + NADH + H+ (R02401, EC 1.2.1.20). Catalysed by succinate-semialdehyde dehydrogenase / glutarate-semialdehyde dehydrogenase: gabD1 (MSTO_34710).
- Glutaryl-CoA <=> Crotonoyl-CoA. Glutaryl-CoA + Electron-transferring flavoprotein <=> Crotonoyl-CoA + Reduced electron-transferring flavoprotein + CO2 (R02488, EC 1.3.8.6). Catalysed by glutaryl-CoA dehydrogenase: fadE7 (MSTO_32790).
- L-2-Aminoadipate 6-semialdehyde <=> L-2-Aminoadipate (R13037). Catalysed by L-aminoadipate-semialdehyde dehydrogenase: pcd (MSTO_26240).
- Glycine <=> L-Serine. 5,10-Methylenetetrahydrofolate + Glycine + H2O <=> Tetrahydrofolate + L-Serine (R00945, EC 2.1.2.1). Catalysed by glycine hydroxymethyltransferase: glyA (MSTO_24100), glyA1 (MSTO_51320).
- D-Glycerate <=> 2-Phospho-D-glycerate. D-Glycerate + ATP <=> 2-Phospho-D-glycerate + ADP (R08572, EC 2.7.1.165). Catalysed by glycerate 2-kinase: MSTO_01910, glxK (MSTO_16770).
- 2-Phospho-D-glycerate <=> Phosphoenolpyruvate. 2-Phospho-D-glycerate <=> Phosphoenolpyruvate + H2O (R00658, EC 4.2.1.11). Catalysed by enolase 1/2/3: eno (MSTO_50750).
- 4-Methylbenzyl alcohol <=> p-Tolualdehyde. 4-Methylbenzyl alcohol + NAD+ <=> p-Tolualdehyde + NADH + H+ (R05282, EC 1.1.1.90). Catalysed by aryl-alcohol dehydrogenase: MSTO_53170.
- 2-Methylbenzyl alcohol <=> 2-Methylbenzaldehyde. 2-Methylbenzyl alcohol + NAD+ <=> 2-Methylbenzaldehyde + NADH + H+ (R05348, EC 1.1.1.90). Catalysed by aryl-alcohol dehydrogenase: MSTO_53170.
- 3-Methylbenzyl alcohol <=> 3-Methylbenzaldehyde. 3-Methylbenzyl alcohol + NAD+ <=> 3-Methylbenzaldehyde + NADH + H+ (R05347, EC 1.1.1.90). Catalysed by aryl-alcohol dehydrogenase: MSTO_53170.
- 5-Carboxy-2-pentenoyl-CoA <=> (3S)-3-Hydroxyadipyl-CoA. 5-Carboxy-2-pentenoyl-CoA + H2O <=> (3S)-3-Hydroxyadipyl-CoA (R06942, EC 4.2.1.17). Catalysed by enoyl-CoA hydratase: MSTO_12360, echA17, echA8, echA14, MSTO_59290; 3-hydroxyacyl-CoA dehydrogenase / enoyl-CoA hydratase / 3-hydroxybutyryl-CoA epimerase: fadB.
- (3S)-3-Hydroxyadipyl-CoA <=> 3-Oxoadipyl-CoA. (3S)-3-Hydroxyadipyl-CoA + NAD+ <=> 3-Oxoadipyl-CoA + NADH + H+ (R06941, EC 1.1.1.157, 1.1.1.35). Catalysed by 3-hydroxybutyryl-CoA dehydrogenase: MSTO_25250, fadB2 (MSTO_31760); 3-hydroxyacyl-CoA dehydrogenase / enoyl-CoA hydratase / 3-hydroxybutyryl-CoA epimerase: fadB.
- 3-Oxoadipyl-CoA <=> Succinyl-CoA. Succinyl-CoA + Acetyl-CoA <=> CoA + 3-Oxoadipyl-CoA (R00829, EC 2.3.1.16). Catalysed by acetyl-CoA acyltransferase: MSTO_00210, ltp1_1, MSTO_25320, ltp1_2, fadA6, MSTO_44880, MSTO_47510, MSTO_52010.
- Acetate <=> Acetyl-CoA. ATP + Acetate + CoA <=> AMP + Diphosphate + Acetyl-CoA (R00235, EC 6.2.1.1). Catalysed by acetyl-CoA synthetase: acsA_1 (MSTO_04680), acsA_2 (MSTO_43600).
- 10-Formyltetrahydrofolate <=> 5,10-Methenyltetrahydrofolate. 5,10-Methenyltetrahydrofolate + H2O <=> 10-Formyltetrahydrofolate + H+ (R01655, EC 3.5.4.9). Catalysed by methylenetetrahydrofolate dehydrogenase (NADP+) / methenyltetrahydrofolate cyclohydrolase: folD (MSTO_27040).
- 5,10-Methenyltetrahydrofolate <=> 5,10-Methylenetetrahydrofolate. 5,10-Methylenetetrahydrofolate + NADP+ <=> 5,10-Methenyltetrahydrofolate + NADPH (R01220, EC 1.5.1.5). Catalysed by methylenetetrahydrofolate dehydrogenase (NADP+) / methenyltetrahydrofolate cyclohydrolase: folD.
- 5,10-Methylenetetrahydrofolate <=> 5-Methyltetrahydrofolate. 5-Methyltetrahydrofolate + NAD+ <=> 5,10-Methylenetetrahydrofolate + NADH + H+ (R07168, EC 1.5.1.54). Catalysed by methylenetetrahydrofolate reductase (NADH): metF (MSTO_24150).
- Benzylsuccinate <=> Benzylsuccinyl-CoA. Benzylsuccinate + Succinyl-CoA <=> Benzylsuccinyl-CoA + Succinate (R05588, EC 2.8.3.15). Catalysed by benzylsuccinate CoA-transferase BbsF subunit: MSTO_21600.
- (2R)-3-Sulfolactate <=> 3-Sulfopyruvate. (2R)-3-Sulfolactate + NAD+ <=> 3-Sulfopyruvate + NADH + H+ (R07136, EC 1.1.1.37). Catalysed by malate dehydrogenase: mdh.
- L-Aspartate <=> 4-Phospho-L-aspartate. ATP + L-Aspartate <=> ADP + 4-Phospho-L-aspartate (R00480, EC 2.7.2.4). Catalysed by aspartate kinase: ask (MSTO_42800).

Name of this pathway: Microbial metabolism in diverse environments - Mycobacterium stomatepiae
KEGG pathway msto01120
Class: Pathway map
